Valine, leucine and isoleucine degradation in an organism or community that the file does not name
Subsystem of 1496.6001.PATRIC.KEGGprot.bhi (csbl/cdifficile_diet_interactions), a genome-scale metabolic model of an organism or community that the file does not name. It holds 6 reactions and 3 genes.
The model file names no subsystems; reactions are grouped by the subsystem or pathway that their identifiers have in BiGG, VMH, KEGG or MetaCyc, so a group may be only a fragment of its pathway.
The model names genes by KEGG entries, such as psyt:DSAG12_01122. These are probably homologs, not this organism's own genes.

1. Isovaleryl-Coa Dehydrogenase, EC 1.3.8.4, 1.3.99.10, 1.3.99.3
   Isovaleryl-CoA + FAD <-> Dimethylacryloyl-CoA + FADH2  (cytosol)
   Genes: psyt:DSAG12_01122

2. (S)-Methylmalonate semialdehyde:NAD+ oxidoreductase, EC 1.2.1.3
   3-Oxo-2-methylpropanoate + H2O + NAD <-> Methylmalonate + NADH + 2 H+  (cytosol)
   Genes: cdf:CD630_22060

3. 3-methyl-2-oxobutanoate dehydrogenase, 4-Methyl-2-oxopentanoate transforming, EC 1.2.4.4
   4MOP + TPP + H+ <-> 3-Methyl-1-hydroxybutyl-TPP + CO2  (cytosol)
   Genes: vbs:EGM51_15505

4. 3-methyl-2-oxobutanoate dehydrogenase, 3-Methyl-2-oxopentanoate transforming, EC 1.2.4.4
   3MOP + TPP + H+ <-> 2-Methyl-1-hydroxybutyl-TPP + CO2  (cytosol)
   Genes: vbs:EGM51_15505

5. 3-methyl-2-oxobutanoate dehydrogenase, 2-Methyl-1-hydroxypropyl-ThPP transforming, EC 1.2.4.4
   2-Methyl-1-hydroxypropyl-TPP + Lipoamide <-> TPP + S-(2-Methylpropionyl)-dihydrolipoamide  (cytosol)
   Genes: vbs:EGM51_15505

6. 3-methyl-2-oxobutanoate dehydrogenase, EC 1.2.4.4
   TPP + H+ + 3-Methyl-2-oxobutanoate <-> CO2 + 2-Methyl-1-hydroxypropyl-TPP  (cytosol)
   Genes: vbs:EGM51_15505

Genes: vbs:EGM51_15505, psyt:DSAG12_01122, cdf:CD630_22060